Cardiolipin Biosynthesis CL(18:2(9Z,12Z)/14:0/22:6(4Z,7Z,10Z,13Z,16Z,19Z)/22:6(4Z,7Z,10Z,13Z,16Z,19Z)) (SMP0216821)

Organism: Homo sapiens
Category: Metabolite Pathway / Metabolic

Summary:
Cardiolipin (CL) is an important component of the inner mitochondrial membrane where it constitutes about 20% of the total lipid composition. It is essential for the optimal function of numerous enzymes that are involved in mitochondrial energy metabolism (Wikipedia). Cardiolipin biosynthesis occurs mainly in the mitochondria, but there also exists an alternative synthesis route for CDP-diacylglycerol that takes place in the endoplasmic reticulum. This second route may supplement this pathway. All membrane-localized enzymes are coloured dark green in the image. First, dihydroxyacetone phosphate (or glycerone phosphate) from glycolysis is used by the cytosolic enzyme glycerol-3-phosphate dehydrogenase [NAD(+)] to synthesize sn-glycerol 3-phosphate. Second, the mitochondrial outer membrane enzyme glycerol-3-phosphate acyltransferase esterifies an acyl-group to the sn-1 position of sn-glycerol 3-phosphate to form 1-acyl-sn-glycerol 3-phosphate (lysophosphatidic acid or LPA). Third, the enzyme 1-acyl-sn-glycerol-3-phosphate acyltransferase converts LPA into phosphatidic acid (PA or 1,2-diacyl-sn-glycerol 3-phosphate) by esterifying an acyl-group to the sn-2 position of the glycerol backbone. PA is then transferred to the inner mitochondrial membrane to continue cardiolipin synthesis. Fourth, magnesium-dependent phosphatidate cytidylyltransferase catalyzes the conversion of PA into CDP-diacylglycerol. Fifth, CDP-diacylglycerol--glycerol-3-phosphate 3-phosphatidyltransferase synthesizes phosphatidylglycerophosphate (PGP). Sixth, phosphatidylglycerophosphatase and protein-tyrosine phosphatase dephosphorylates PGP to form phosphatidylglycerol (PG). Last, cardiolipin synthase catalyzes the synthesis of cardiolipin by transferring a phosphatidyl group from a second CDP-diacylglycerol to PG. It requires a divalent metal cation cofactor.

References:
PMID 16678169, PMID 21173190, PMID 22409430, PMID 16460752, PMID 24549054, PMID 7772607, PMID 14702039, PMID 17974005